1,5-anhydrofructose degradation in Brevundimonas naejangsanensis
Subsystem of Brevundimonas-naejangsanensis (paromita98/RECONSTRUCTION-OF-GENOME-SCALE-METABOLIC-MODEL), a genome-scale metabolic model of Brevundimonas naejangsanensis. It holds 7 reactions and 3 genes.

1. D-glucose-6-phosphate aldose-ketose-isomerase (rxn00558_c0), EC 5.3.1.9
   D-glucose-6-phosphate <=> D-fructose-6-phosphate  (cytosol)
   Genes: NZ_CP032707_1_1028487_1030004

2. D-mannose-6-phosphate aldose-ketose-isomerase (rxn00559_c0), EC 5.3.1.8
   D-mannose-6-phosphate <=> D-fructose-6-phosphate  (cytosol)
   Genes: NZ_CP032707_1_642190_641105

3. beta-D-Glucose 6-phosphate ketol-isomerase (rxn02380_c0), EC 5.3.1.9
   beta-D-Glucose 6-phosphate <=> D-fructose-6-phosphate  (cytosol)
   Genes: NZ_CP032707_1_1028487_1030004

4. ATP:D-mannose 6-phosphotransferase (rxn00975_c0), EC 2.7.1.7
   ATP + D-Mannose => H+ + ADP + D-mannose-6-phosphate  (cytosol)
   Genes: NZ_CP032707_1_392495_393379

5. D-mannose-6-phosphate aldose-ketose-isomerase (rxn15270_c0), EC 5.3.1.8
   D-mannose-6-phosphate <=> 6-O-phosphonato-beta-D-fructofuranose  (cytosol)
   Genes: NZ_CP032707_1_642190_641105

6. alpha-D-Glucose 6-phosphate ketol-isomerase (rxn15364_c0), EC 5.3.1.9
   6-O-phosphonato-alpha-D-glucopyranose <=> 6-O-phosphonato-beta-D-fructofuranose  (cytosol)
   Genes: NZ_CP032707_1_1028487_1030004

7. alpha-D-Glucose 6-phosphate ketol-isomerase (rxn01977_c0), EC 5.3.1.9
   D-glucose-6-phosphate <=> beta-D-Glucose 6-phosphate  (cytosol)
   Genes: NZ_CP032707_1_1028487_1030004

Genes: NZ_CP032707_1_1028487_1030004, NZ_CP032707_1_642190_641105, NZ_CP032707_1_392495_393379